comModel (ruirnunes/MicrobialCommunity): Glycolysis / Gluconeogenesis
Organism: an organism or community that the file does not name
45 reactions and 60 genes.
The model file names no subsystems; reactions are grouped by the subsystem or pathway that their identifiers have in BiGG, VMH, KEGG or MetaCyc, so a group may be only a fragment of its pathway.

1. 2-Phospho-D-glycerate <=> Phosphoenolpyruvate + H2O (R00658__cytop_acaldus)
   C00631_2-Phospho-D-glycerate <=> C00074_Phosphoenolpyruvate + C00001  (cytoplasmic)
   Genes: Atc_1827_acaldus or Atc_1627_acaldus

2. beta-D-Fructose 1,6-bisphosphate + H2O => beta-D-Fructose 6-phosphate + Orthophosphate (R04780__cytop_acaldus)
   C00001 + C05378_beta-D-Fructose 1,6-bisphosphate => C00009_Orthophosphate + C05345_beta-D-Fructose 6-phosphate  (cytoplasmic)
   Genes: Atc_2865_acaldus or Atc_0823_acaldus or Atc_0070_acaldus

3. NADH + H+ + 3-Phospho-D-glyceroyl phosphate <=> Orthophosphate + NAD+ + D-Glyceraldehyde 3-phosphate (R01061__cytop_acaldus)
   C00236_3-Phospho-D-glyceroyl phosphate + C00004_NADH + C00080_H+ <=> C00118_D-Glyceraldehyde 3-phosphate + C00009_Orthophosphate + C00003_NAD+  (cytoplasmic)
   Genes: Atc_0072_acaldus

4. NAD+ + Enzyme N6-(dihydrolipoyl)lysine <=> NADH + Enzyme N6-(lipoyl)lysine + H+ (R07618__cytop_acaldus)
   C00003_NAD+ + C15973_Enzyme N6-(dihydrolipoyl)lysine <=> C15972_Enzyme N6-(lipoyl)lysine + C00004_NADH + C00080_H+  (cytoplasmic)
   Genes: Atc_2277_acaldus or Atc_0278_acaldus or Atc_1002_acaldus

5. Enzyme N6-(lipoyl)lysine + 2-(alpha-Hydroxyethyl)thiamine diphosphate => Thiamin diphosphate + [Dihydrolipoyllysine-residue acetyltransferase] S-acetyldihydrolipoyllysine (R03270__cytop_acaldus)
   C15972_Enzyme N6-(lipoyl)lysine + C05125_2-(alpha-Hydroxyethyl)thiamine diphosphate => C00068_Thiamin diphosphate + M8504_[Dihydrolipoyllysine-residue acetyltransferase] S-acetyldihydrolipoyllysine  (cytoplasmic)
   Genes: Atc_1327_acaldus or Atc_1326_acaldus or Atc_0279_acaldus or Atc_0280_acaldus

6. Pyruvate + Thiamin diphosphate => 2-(alpha-Hydroxyethyl)thiamine diphosphate + CO2 (R00014__cytop_acaldus)
   C00068_Thiamin diphosphate + C00022_Pyruvate => C05125_2-(alpha-Hydroxyethyl)thiamine diphosphate + C00011  (cytoplasmic)
   Genes: Atc_0280_acaldus or Atc_1765_acaldus or Atc_1766_acaldus or Atc_1326_acaldus or Atc_0279_acaldus or Atc_1327_acaldus

7. CoA + [Dihydrolipoyllysine-residue acetyltransferase] S-acetyldihydrolipoyllysine => Enzyme N6-(dihydrolipoyl)lysine + Acetyl-CoA (R02569__cytop_acaldus)
   C00010_CoA + M8504_[Dihydrolipoyllysine-residue acetyltransferase] S-acetyldihydrolipoyllysine => C15973_Enzyme N6-(dihydrolipoyl)lysine + C00024_Acetyl-CoA  (cytoplasmic)
   Genes: Atc_1325_acaldus

8. ATP + Acetate + CoA <=> ADP + Acetyl-CoA + Orthophosphate (R00229__cytop_acaldus)
   C00033_Acetate + C00010_CoA + C00002_ATP <=> C00008_ADP + C00009_Orthophosphate + C00024_Acetyl-CoA  (cytoplasmic)
   Genes: Atc_1528_acaldus

9. ATP + 3-Phospho-D-glycerate <=> ADP + 3-Phospho-D-glyceroyl phosphate (R01512__cytop_acaldus)
   C00002_ATP + C00197_3-Phospho-D-glycerate <=> C00236_3-Phospho-D-glyceroyl phosphate + C00008_ADP  (cytoplasmic)
   Genes: Atc_0073_acaldus

10. ADP + Phosphoenolpyruvate => ATP + Pyruvate (R00200__cytop_acaldus)
   C00008_ADP + C00074_Phosphoenolpyruvate => C00002_ATP + C00022_Pyruvate  (cytoplasmic)
   Genes: Atc_1530_acaldus or Atc_0074_acaldus or Atc_2563_acaldus

11. ATP + alpha-D-Glucose => ADP + alpha-D-Glucose 6-phosphate (R01786__cytop_acaldus)
   C00267_alpha-D-Glucose + C00002_ATP => C00008_ADP + C00668_alpha-D-Glucose 6-phosphate  (cytoplasmic)

12. alpha-D-Glucose 6-phosphate <=> beta-D-Glucose 6-phosphate (R02739__cytop_acaldus)
   C00668_alpha-D-Glucose 6-phosphate <=> C01172_beta-D-Glucose 6-phosphate  (cytoplasmic)
   Genes: Atc_0449_acaldus

13. beta-D-Glucose 6-phosphate <=> beta-D-Fructose 6-phosphate (R03321__cytop_acaldus)
   C01172_beta-D-Glucose 6-phosphate <=> C05345_beta-D-Fructose 6-phosphate  (cytoplasmic)
   Genes: Atc_0449_acaldus

14. alpha-D-Glucose 6-phosphate <=> beta-D-Fructose 6-phosphate (R02740__cytop_acaldus)
   C00668_alpha-D-Glucose 6-phosphate <=> C05345_beta-D-Fructose 6-phosphate  (cytoplasmic)
   Genes: Atc_0449_acaldus

15. ATP + beta-D-Fructose 6-phosphate => ADP + beta-D-Fructose 1,6-bisphosphate (R04779__cytop_acaldus)
   C00002_ATP + C05345_beta-D-Fructose 6-phosphate => C00008_ADP + C05378_beta-D-Fructose 1,6-bisphosphate  (cytoplasmic)
   Genes: Atc_1533_acaldus

16. beta-D-Fructose 1,6-bisphosphate <=> Glycerone phosphate + D-Glyceraldehyde 3-phosphate (R01070__cytop_acaldus)
   C05378_beta-D-Fructose 1,6-bisphosphate <=> C00118_D-Glyceraldehyde 3-phosphate + C00111_Glycerone phosphate  (cytoplasmic)
   Genes: Atc_0075_acaldus or Atc_1531_acaldus

17. D-Glyceraldehyde 3-phosphate <=> Glycerone phosphate (R01015__cytop_acaldus)
   C00118_D-Glyceraldehyde 3-phosphate <=> C00111_Glycerone phosphate  (cytoplasmic)
   Genes: Atc_2535_acaldus

18. D-Glucose 1-phosphate <=> alpha-D-Glucose 6-phosphate (R00959__cytop_acaldus)
   C00103_D-Glucose 1-phosphate <=> C00668_alpha-D-Glucose 6-phosphate  (cytoplasmic)
   Genes: Atc_0564_acaldus

19. D-Glucose 1-phosphate <=> D-Glucose 6-phosphate (R08639__cytop_acaldus)
   C00103_D-Glucose 1-phosphate <=> C00092_D-Glucose 6-phosphate  (cytoplasmic)
   Genes: Atc_0564_acaldus

20. 2-Phospho-D-glycerate <=> 3-Phospho-D-glycerate (R01518__cytop_acaldus)
   C00631_2-Phospho-D-glycerate <=> C00197_3-Phospho-D-glycerate  (cytoplasmic)
   Genes: Atc_2668_acaldus or Atc_1329_acaldus or Atc_2583_acaldus

21. 2-Phospho-D-glycerate <=> Phosphoenolpyruvate + H2O (R00658__cytop_aferrooxidans)
   C00631_2-Phospho-D-glycerate <=> C00074_Phosphoenolpyruvate + C00001  (cytoplasmic)
   Genes: Afer_1589_aferrooxidans

22. Acetaldehyde + NAD+ + H2O => Acetate + NADH + H+ (R00710__cytop_aferrooxidans)
   C00003_NAD+ + C00001 + C00084_Acetaldehyde => C00033_Acetate + C00004_NADH + C00080_H+  (cytoplasmic)
   Genes: Afer_0265_aferrooxidans

23. NADH + H+ + 3-Phospho-D-glyceroyl phosphate <=> Orthophosphate + NAD+ + D-Glyceraldehyde 3-phosphate (R01061__cytop_aferrooxidans)
   C00236_3-Phospho-D-glyceroyl phosphate + C00004_NADH + C00080_H+ <=> C00118_D-Glyceraldehyde 3-phosphate + C00009_Orthophosphate + C00003_NAD+  (cytoplasmic)
   Genes: Afer_0849_aferrooxidans

24. enzyme N6-(dihydrolipoyl)lysine:NAD+ oxidoreductase (R07618__cytop_aferrooxidans)
   C00003_NAD+ + C15973_Enzyme N6-(dihydrolipoyl)lysine => C15972_Enzyme N6-(lipoyl)lysine + C00004_NADH + C00080_H+  (cytoplasmic)
   Genes: Afer_0293_aferrooxidans or Afer_0717_aferrooxidans or Afer_0826_aferrooxidans

25. 2-(alpha-Hydroxyethyl)thiamine diphosphate:lipoamide (R03270__cytop_aferrooxidans)
   C15972_Enzyme N6-(lipoyl)lysine + C05125_2-(alpha-Hydroxyethyl)thiamine diphosphate => M8499_Enzyme N6-(S-acetyldihydrolipoyl)lysine + C00068_Thiamin diphosphate  (cytoplasmic)
   Genes: Afer_0823_aferrooxidans or Afer_0713_aferrooxidans or Afer_0824_aferrooxidans

26. Pyruvate + Thiamin diphosphate => 2-(alpha-Hydroxyethyl)thiamine diphosphate + CO2 (R00014__cytop_aferrooxidans)
   C00068_Thiamin diphosphate + C00022_Pyruvate => C05125_2-(alpha-Hydroxyethyl)thiamine diphosphate + C00011  (cytoplasmic)
   Genes: Afer_1547_aferrooxidans or Afer_0823_aferrooxidans or Afer_0824_aferrooxidans or Afer_1546_aferrooxidans or Afer_0713_aferrooxidans or Afer_1601_aferrooxidans

27. ITP + Oxaloacetate <=> IDP + Phosphoenolpyruvate + CO2 (R00726__cytop_aferrooxidans)
   C00081_ITP + C00036_Oxaloacetate <=> C00074_Phosphoenolpyruvate + C00011 + C00104_IDP  (cytoplasmic)
   Genes: Afer_0693_aferrooxidans

28. ADP + Phosphoenolpyruvate => ATP + Pyruvate (R00200__cytop_aferrooxidans)
   C00008_ADP + C00074_Phosphoenolpyruvate => C00002_ATP + C00022_Pyruvate  (cytoplasmic)
   Genes: Afer_1114_aferrooxidans

29. ATP + Acetate + CoA => AMP + Diphosphate + Acetyl-CoA (R00235__cytop_aferrooxidans)
   C00033_Acetate + C00010_CoA + C00002_ATP => C00013_Diphosphate + C00020_AMP + C00024_Acetyl-CoA  (cytoplasmic)
   Genes: Afer_1286_aferrooxidans or Afer_1149_aferrooxidans or Afer_1641_aferrooxidans

30. ATP + Acetate + CoA <=> ADP + Acetyl-CoA + Orthophosphate (R00229__cytop_aferrooxidans)
   C00033_Acetate + C00010_CoA + C00002_ATP <=> C00008_ADP + C00009_Orthophosphate + C00024_Acetyl-CoA  (cytoplasmic)
   Genes: Afer_1200_aferrooxidans

31. ATP + 3-Phospho-D-glycerate <=> ADP + 3-Phospho-D-glyceroyl phosphate (R01512__cytop_aferrooxidans)
   C00002_ATP + C00197_3-Phospho-D-glycerate <=> C00236_3-Phospho-D-glyceroyl phosphate + C00008_ADP  (cytoplasmic)
   Genes: Afer_0850_aferrooxidans

32. ATP + beta-D-Glucose => ADP + beta-D-Glucose 6-phosphate (R01600__cytop_aferrooxidans)
   C00221_beta-D-Glucose + C00002_ATP => C00008_ADP + C01172_beta-D-Glucose 6-phosphate  (cytoplasmic)
   Genes: Afer_0497_aferrooxidans

33. beta-D-Glucose 6-phosphate <=> beta-D-Fructose 6-phosphate (R03321__cytop_aferrooxidans)
   C01172_beta-D-Glucose 6-phosphate <=> C05345_beta-D-Fructose 6-phosphate  (cytoplasmic)
   Genes: Afer_1008_aferrooxidans or Afer_1766_aferrooxidans

34. alpha-D-Glucose 6-phosphate <=> beta-D-Fructose 6-phosphate (R02740__cytop_aferrooxidans)
   C00668_alpha-D-Glucose 6-phosphate <=> C05345_beta-D-Fructose 6-phosphate  (cytoplasmic)
   Genes: Afer_1766_aferrooxidans or Afer_1008_aferrooxidans

35. alpha-D-Glucose 6-phosphate <=> beta-D-Glucose 6-phosphate (R02739__cytop_aferrooxidans)
   C00668_alpha-D-Glucose 6-phosphate <=> C01172_beta-D-Glucose 6-phosphate  (cytoplasmic)
   Genes: Afer_1008_aferrooxidans or Afer_1766_aferrooxidans

36. ATP + alpha-D-Glucose => ADP + alpha-D-Glucose 6-phosphate (R01786__cytop_aferrooxidans)
   C00267_alpha-D-Glucose + C00002_ATP => C00008_ADP + C00668_alpha-D-Glucose 6-phosphate  (cytoplasmic)
   Genes: Afer_0497_aferrooxidans

37. D-Glucose 1-phosphate <=> alpha-D-Glucose 6-phosphate (R00959__cytop_aferrooxidans)
   C00103_D-Glucose 1-phosphate <=> C00668_alpha-D-Glucose 6-phosphate  (cytoplasmic)
   Genes: Afer_1768_aferrooxidans

38. acetyl-CoA:enzyme N6-(dihydrolipoyl)lysine S-acetyltransferase (R02569__cytop_aferrooxidans)
   M8499_Enzyme N6-(S-acetyldihydrolipoyl)lysine + C00010_CoA => C15973_Enzyme N6-(dihydrolipoyl)lysine + C00024_Acetyl-CoA  (cytoplasmic)
   Genes: Afer_0825_aferrooxidans

39. D-Glyceraldehyde 3-phosphate <=> Glycerone phosphate (R01015__cytop_aferrooxidans)
   C00118_D-Glyceraldehyde 3-phosphate <=> C00111_Glycerone phosphate  (cytoplasmic)
   Genes: Afer_0851_aferrooxidans

40. beta-D-Fructose 1,6-bisphosphate <=> Glycerone phosphate + D-Glyceraldehyde 3-phosphate (R01070__cytop_aferrooxidans)
   C05378_beta-D-Fructose 1,6-bisphosphate <=> C00118_D-Glyceraldehyde 3-phosphate + C00111_Glycerone phosphate  (cytoplasmic)
   Genes: Afer_0177_aferrooxidans or Afer_0895_aferrooxidans

41. beta-D-Fructose 1,6-bisphosphate + H2O => beta-D-Fructose 6-phosphate + Orthophosphate (R04780__cytop_aferrooxidans)
   C00001 + C05378_beta-D-Fructose 1,6-bisphosphate => C00009_Orthophosphate + C05345_beta-D-Fructose 6-phosphate  (cytoplasmic)
   Genes: Afer_1792_aferrooxidans

42. GTP + Oxaloacetate => GDP + Phosphoenolpyruvate + CO2 (R00431__cytop_aferrooxidans)
   C00044_GTP + C00036_Oxaloacetate => C00074_Phosphoenolpyruvate + C00011 + C00035_GDP  (cytoplasmic)
   Genes: Afer_0693_aferrooxidans

43. alpha-D-Glucose <=> beta-D-Glucose (R01602__cytop_aferrooxidans)
   C00267_alpha-D-Glucose <=> C00221_beta-D-Glucose  (cytoplasmic)
   Genes: Afer_1522_aferrooxidans

44. D-Glucose 1-phosphate <=> D-Glucose 6-phosphate (R08639__cytop_aferrooxidans)
   C00103_D-Glucose 1-phosphate <=> C00092_D-Glucose 6-phosphate  (cytoplasmic)
   Genes: Afer_1768_aferrooxidans

45. 2-Phospho-D-glycerate <=> 3-Phospho-D-glycerate (R01518__cytop_aferrooxidans)
   C00631_2-Phospho-D-glycerate <=> C00197_3-Phospho-D-glycerate  (cytoplasmic)
   Genes: Afer_1959_aferrooxidans

Genes: Atc_0449_acaldus, Atc_1827_acaldus, Atc_1627_acaldus, Atc_0073_acaldus, Atc_0072_acaldus, Atc_1325_acaldus, Atc_1528_acaldus, Atc_0564_acaldus, Atc_2668_acaldus, Atc_1329_acaldus, Atc_2583_acaldus, Atc_2535_acaldus, Atc_1530_acaldus, Atc_0074_acaldus, Atc_2563_acaldus, Atc_0280_acaldus, Atc_1765_acaldus, Atc_1766_acaldus, Atc_1326_acaldus, Atc_0279_acaldus, Atc_1327_acaldus, Atc_2277_acaldus, Atc_0278_acaldus, Atc_1002_acaldus, Atc_0075_acaldus, Atc_1531_acaldus, Atc_1533_acaldus, Atc_2865_acaldus, Atc_0823_acaldus, Atc_0070_acaldus, Afer_1008_aferrooxidans, Afer_1766_aferrooxidans, Afer_1589_aferrooxidans, Afer_1286_aferrooxidans, Afer_1149_aferrooxidans, Afer_1641_aferrooxidans, Afer_0850_aferrooxidans, Afer_0497_aferrooxidans, Afer_0849_aferrooxidans, Afer_0825_aferrooxidans, Afer_0265_aferrooxidans, Afer_0693_aferrooxidans, Afer_1522_aferrooxidans, Afer_1200_aferrooxidans, Afer_1768_aferrooxidans, Afer_1959_aferrooxidans, Afer_0851_aferrooxidans, Afer_1114_aferrooxidans, Afer_1547_aferrooxidans, Afer_0823_aferrooxidans, Afer_0824_aferrooxidans, Afer_1546_aferrooxidans, Afer_0713_aferrooxidans, Afer_1601_aferrooxidans, Afer_0293_aferrooxidans, Afer_0717_aferrooxidans, Afer_0826_aferrooxidans, Afer_0177_aferrooxidans, Afer_0895_aferrooxidans, Afer_1792_aferrooxidans